Cell wall biosynthesis in Streptococcus agalactiae FSL S3 586
Subsystem of AGORA2 Streptococcus agalactiae FSL S3 586, a genome-scale metabolic model of Streptococcus agalactiae FSL S3 586, version 2.01. It holds 60 reactions and 33 genes.

reaction | equation | compartment | EC | gene rule | PMID
R07384 | CMP + 2 H+ + Plasmenylethanolamine <=> 1-Alkenyl-2-acylglycerol + CDP-ethanolamine(1-) | cytosol | - | SAG0014_RS16430 or WP_000480027.1 | -
CDP-glycerol polyglycerophosphate glycerophosphotransferase | N-Acetyl-beta-D-mannosaminyl-1,4-N-acetyl-D- glucosaminyldiphosphoundecaprenol + 45 CDPglycerol <=> 45 CMP + 45 H+ + Prenol-45n teichoic acid | cytosol | - | - | -
D-alanine-polyphosphoribitol ligase | 45 D-alanine + 45 ATP + Prenol-45n teichoic acid => 45 AMP + 45 H2O + 45 Diphosphate + Prenol-45n teichoic acid-alanine substituted | cytosol | - | SAG0014_RS25430 and (SAG0014_RS25425 or dltC) and SAG0014_RS25435 and SAG0014_RS25420 | -
Teichoic acid D-alanine substituted export | Peptidoglycan polymer (n-1 subunits) + Prenol-45n teichoic acid-alanine substituted <=> glycerol teichoic acid (n=45), linked, D-ala substituted + Undecaprenyl phosphate | cytosol | - | - | -
UDP-N-acetylglucosamine:undecaprenylphosphate N-acetylglucosamine -1-phosphate transferase | UDP-N-acetyl-alpha-D-glucosamine(2-) + Undecaprenyl phosphate => UMP + Undecaprenyl diphospho N-acetyl-glucosamine | cytosol | 2.7.8.33 | SAG0014_RS22855 | -
Minor teichoic acid synthesis (n=30) | H2O + 30 UDP-N-acetyl-D-galactosamine(2-) + 30 UDPglucose <=> minor teichoic acid (acetylgalactosamine glucose phosphate, n=30) + 30 UDP + 30 UMP | cytosol | - | - | -
phospho-N-acetylmuramoyl-pentapeptide-transferase (gamma-glutamate) | UDP-N-acetylmuramoyl-L-alanyl-gamma-D-glutamyl-L-lysyl-D-alanyl-D-alanine + Undecaprenyl phosphate => Undecaprenyl-diphospho-N-acetylmuramoyl-L-alanyl-gamma-D-glutamyl-L-lysyl-D-alanyl-D-alanine + UMP | cytosol | 2.7.8.13 | WP_000480027.1 or SAG0014_RS16430 | -
UDP-N-acetylglucosamine-N-acetylmuramyl-(pentapeptide)pyrophosphoryl-undecaprenol N-acetylglucosamine transferase | Undecaprenyl-diphospho-N-acetylmuramoyl-L-alanyl-gamma-D-glutamyl-L-lysyl-D-alanyl-D-alanine + UDP-N-acetyl-alpha-D-glucosamine(2-) => H+ + Undecaprenyl-diphospho-N-acetylmuramoyl-(N-acetylglucosamine)-L-alanyl-gamma-D-glutamyl-L-lysyl-D-alanyl-D-alanine + UDP | cytosol | 2.4.1.227 | SAG0014_RS18820 or WP_000516696.1 | -
glutamine synthetase (uaaGgla) | ATP + Ammonium + Undecaprenyl-diphospho-N-acetylmuramoyl-(N-acetylglucosamine)-L-alanyl-gamma-D-glutamyl-L-lysyl-D-alanyl-D-alanine => ADP + H+ + phosphate + Undecaprenyl-diphospho-N-acetylmuramoyl-(N-acetylglucosamine)-L-alanyl-D-isoglutaminyl-L-lysyl-D-alanyl-D-alanine | cytosol | 6.3.1.2 | SAG0014_RS25315 | -
phospho-N-acetylmuramoyl-pentapeptide-transferase (meso-2,6-diaminopimelate) | Undecaprenyl phosphate + UDP-N-acetylmuramoyl-L-alanyl-D-glutamyl-meso-2,6-diaminopimeloyl-D-alanyl-D-alanine => Undecaprenyl-diphospho-N-acetylmuramoyl-L-alanyl-D-glutamyl-meso-2,6-diaminopimeloyl-D-alanyl-D-alanine + UMP | cytosol | 2.7.8.13 | SAG0014_RS16430 or WP_000480027.1 | -
UDP-N-acetylglucosamine-N-acetylmuramyl-(pentapeptide)pyrophosphoryl-undecaprenol N-acetylglucosamine transferase | UDP-N-acetyl-alpha-D-glucosamine(2-) + Undecaprenyl-diphospho-N-acetylmuramoyl-L-alanyl-D-glutamyl-meso-2,6-diaminopimeloyl-D-alanyl-D-alanine => H+ + Undecaprenyl-diphospho-N-acetylmuramoyl-(N-acetylglucosamine)-L-ala-D-glu-meso-2,6-diaminopimeloyl-D-ala-D-ala + UDP | cytosol | 2.4.1.227 | SAG0014_RS18820 or WP_000516696.1 | -
glutamine synthetase (uaagmda) | ATP + Ammonium + Undecaprenyl-diphospho-N-acetylmuramoyl-(N-acetylglucosamine)-L-ala-D-glu-meso-2,6-diaminopimeloyl-D-ala-D-ala => ADP + H+ + phosphate + Undecaprenyl-diphospho-N-acetylmuramoyl-(N-acetylglucosamine)-L-alanyl-D-glutaminyl-meso-2,6-diaminopimeloyl-D-alanyl-D-alanine | cytosol | 6.3.1.2 | SAG0014_RS25315 | -
Peptidoglycan subunit synthesis | Peptidoglycan polymer (n-1 subunits) + H+ + Undecaprenyl-diphospho-N-acetylmuramoyl-(N-acetylglucosamine)-L-ala-D-glu-meso-2,6-diaminopimeloyl-D-ala-D-ala => Peptidoglycan polymer (n subunits) + CO2 + Undecaprenyl diphosphate | cytosol | - | SAG0014_RS14085 or SAG0014_RS21305 or SAG0014_RS16380 | -
undecaprenyl-diphosphatase | H2O + Undecaprenyl diphosphate => H+ + phosphate + Undecaprenyl phosphate | cytosol | 3.6.1.27 | SAG0014_RS22865 or WP_000905327.1 | -
Teichoic acid glucose substituted export | Peptidoglycan polymer (n-1 subunits) + Prenol-45n teichoic acid-glucose substituted <=> glycerol teichoic acid (n=45), linked, glucose substituted + Undecaprenyl phosphate | cytosol | - | - | -
Teichoic acid unsubstituted export | Peptidoglycan polymer (n-1 subunits) + Prenol-45n teichoic acid <=> glycerol teichoic acid (n=45), linked, unsubstituted + Undecaprenyl phosphate | cytosol | - | - | -
Polyglycerol-phosphate alpha-glucosyltransferase | Prenol-45n teichoic acid + 45 UDPglucose <=> 45 H+ + Prenol-45n teichoic acid-glucose substituted + 45 UDP | cytosol | - | - | -
Ethanolamine ammonia-lyase | Ethanolamine => Acetaldehyde + Ammonium | cytosol | 4.3.1.7 | SAG0014_RS22530 or WP_000572889.1 | -
glucosamine-1-phosphate N-acetyltransferase | Acetyl-CoA + D-Glucosamine 1-phosphate => N-Acetyl-D-glucosamine 1-phosphate + CoA + H+ | cytosol | 2.3.1.157 | 1154776.3.1174_5_4.peg | -
glutamine synthetase (uaaAgld) | ATP + Ammonium + Undecaprenyl-diphospho-N-acetylmuramoyl-(N-acetylglucosamine)-L-alanyl-D-glutamyl-L-lysyl-D-alanyl-D-alanine => ADP + H+ + phosphate + Undecaprenyl-diphospho-N-acetylmuramoyl-(N-acetylglucosamine)-L-alanyl-D-glutaminyl-L-lysyl-D-alanyl-D-alanine | cytosol | 6.3.1.2 | SAG0014_RS25315 | -
Hexadecanoyl(palmitoyl)-glycerol-3-phosphate O-acyltransferase | Glycerol 3-phosphate + fa6coa,Iso-C16:0 CoA Isohexadecanoyl-CoA <=> 1-hexadecanoyl-sn-glycerol 3-phosphate + CoA | cytosol | - | WP_017643622.1 or (SAG0014_RS23180 and SAG0014_RS22665) | -
isoheptadecanoyl-UDP-glucosyltransferase (monoglucosyl) | 1,2-Diisoheptadecanoyl-sn-glycerol + UDPglucose <=> H+ + Monoglucosyl-1,2 diisoheptadecanoylglycerol + UDP | cytosol | - | - | -
isoheptadecanoyl-UDP-glucosyltransferase (diglucosyl) | Monoglucosyl-1,2 diisoheptadecanoylglycerol + UDPglucose <=> Diglucosyl-1,2 diisoheptadecanoylglycerol + H+ + UDP | cytosol | - | - | -
isoheptadecanoyl-lipoteichoic acid synthesis (n=24), linked, unsubstituted | 24 CDPglycerol + Diglucosyl-1,2 diisoheptadecanoylglycerol <=> 24 CMP + 24 H+ + Isoheptadecanoyllipoteichoic acid (n=24), linked, unsubstituted | cytosol | 2.7.8.12 | - | -
Isoheptadecanoyl-lipoteichoic acid synthesis n=24 linked glucose substituted | Isoheptadecanoyllipoteichoic acid (n=24), linked, unsubstituted + 24 UDPglucose <=> 24 H+ + Isoheptadecanoyllipoteichoic acid (n=24), linked, glucose substituted + 24 UDP | cytosol | - | - | -
Isoheptadecanoyl-lipoteichoic acid synthesis n=24 unlinked D-alanine substituted | 24 D-alanine + 24 ATP + Isoheptadecanoyllipoteichoic acid (n=24), linked, unsubstituted => 24 AMP + 24 H2O + Isoheptadecanoyllipoteichoic acid (n=24), linked, D-alanine substituted + 24 Diphosphate | cytosol | - | SAG0014_RS25420 | -
isoheptadecanoyl-lipoteichoic acid synthesis (n=24), linked, N-acetylglucosamine substituted | Isoheptadecanoyllipoteichoic acid (n=24), linked, unsubstituted + 24 UDP-N-acetyl-alpha-D-glucosamine(2-) <=> 24 H+ + Isoheptadecanoyllipoteichoic acid (n=24), linked, N-acetyl-D-glucosamine + 24 UDP | cytosol | 2.7.8.- | SAG0014_RS22855 | -
phosphoglucosamine mutase | D-Glucosamine 1-phosphate <=> D-Glucosamine 6-phosphate | cytosol | 5.4.2.10 | 1154776.3.2294_3.peg | -
Stearoyl-glycerol-3-phosphate O-acyltransferase | Glycerol 3-phosphate + Stearoyl-CoA (n-C18:0CoA) => 1-octadecanoyl-sn-glycerol 3-phosphate + CoA | cytosol | - | WP_017643622.1 or (SAG0014_RS23180 and SAG0014_RS22665) | -
Stearoyl-UDP-glucosyltransferase monoglucosyl | 1,2-Diacyl-sn-glycerol (dioctadecanoyl, n-C18:0) + UDPglucose => H+ + Monoglucosyl-1,2 distearoylglycerol + UDP | cytosol | - | - | -
Stearoyl-UDP-glucosyltransferase diglucosyl | Monoglucosyl-1,2 distearoylglycerol + UDPglucose => Diglucosyl-1,2 distearoylglycerol + H+ + UDP | cytosol | - | - | -
stearoyl-lipoteichoic acid synthesis (n=24), linked, unsubstituted | 24 CDPglycerol + Diglucosyl-1,2 distearoylglycerol <=> 24 CMP + 24 H+ + Stearoyllipoteichoic acid (n=24), linked, unsubstituted | cytosol | 2.7.8.12 | - | -
Stearoyl-lipoteichoic acsd synthesis n=24 linked glucose substituted | Stearoyllipoteichoic acid (n=24), linked, unsubstituted + 24 UDPglucose <=> 24 H+ + Stearoyllipoteichoic acid (n=24), linked, glucose substituted + 24 UDP | cytosol | - | - | -
Stearoyl-lipoteichoic acid synthesis n=24 unlinked D-alanine substituted | 24 D-alanine + 24 ATP + Stearoyllipoteichoic acid (n=24), linked, unsubstituted => 24 AMP + 24 H2O + 24 Diphosphate + Stearoyllipoteichoic acid (n=24), linked, D-alanine substituted | cytosol | - | SAG0014_RS25420 | -
stearoyl-lipoteichoic acid synthesis (n=24), linked, N-acetylglucosamine substituted | Stearoyllipoteichoic acid (n=24), linked, unsubstituted + 24 UDP-N-acetyl-alpha-D-glucosamine(2-) <=> 24 H+ + Stearoyllipoteichoic acid (n=24), linked, N-acetyl-D-glucosamine + 24 UDP | cytosol | 2.7.8.- | SAG0014_RS22855 | -
Tetradecanoyl-CoA(myristoyl)-glycerol-3-phosphate O-acyltransferase | Glycerol 3-phosphate + Tetradecanoyl-CoA (n-C14:0CoA) <=> 1-tetradecanoyl-sn-glycerol 3-phosphate + CoA | cytosol | - | WP_017643622.1 or (SAG0014_RS23180 and SAG0014_RS22665) | -
DTDP-4-Dehydrorhamnose 3, 5-Epimerase | dTDP-4-dehydro-6-deoxy-alpha-D-glucose(2-) => dTDP-4-dehydro-6-deoxy-L-mannose(2-) | cytosol | 5.1.3.13 | WP_000139165.1 or SAG0014_RS15490 | -
anteisoheptadecanoyl-lipoteichoic acid synthesis (n=24), linked, unsubstituted | 24 CDPglycerol + Diglucosyl-1,2 dianteisoheptadecanoylglycerol <=> Anteisoheptadecanoyllipoteichoic acid (n=24), linked, unsubstituted + 24 CMP + 24 H+ | cytosol | 2.7.8.12 | - | -
Anteisoheptadecanoyl-lipoteichoic acid synthesis n=24 linked glucose substituted | Anteisoheptadecanoyllipoteichoic acid (n=24), linked, unsubstituted + 24 UDPglucose <=> Anteisoheptadecanoyllipoteichoic acid (n=24), linked, glucose substituted + 24 H+ + 24 UDP | cytosol | - | - | -
Anteisoheptadecanoyl-lipoteichoic acid synthesis n=24 unlinked D-alanine substituted | Anteisoheptadecanoyllipoteichoic acid (n=24), linked, unsubstituted + 24 D-alanine + 24 ATP => Anteisoheptadecanoyllipoteichoic acid (n=24), linked, D-alanine substituted + 24 AMP + 24 H2O + 24 Diphosphate | cytosol | - | SAG0014_RS25420 | -
anteisoheptadecanoyl-lipoteichoic acid synthesis (n=24), linked, N-acetylglucosamine substituted | Anteisoheptadecanoyllipoteichoic acid (n=24), linked, unsubstituted + 24 UDP-N-acetyl-alpha-D-glucosamine(2-) <=> Anteisoheptadecanoyllipoteichoic acid (n=24), linked, N-acetyl-D-glucosamine + 24 H+ + 24 UDP | cytosol | 2.7.8.- | SAG0014_RS22855 | -
Myristoyl-lipoteichoic acid synthesis n=24 unlinked D-alanine substituted | 24 D-alanine + 24 ATP + Myristoyllipoteichoic acid (n=24), linked, unsubstituted => 24 AMP + 24 H2O + Myristoyllipoteichoic acid (n=24), linked, D-alanine substituted + 24 Diphosphate | cytosol | - | SAG0014_RS25420 | -
Palmitoyl-lipoteichoic acid synthesis n=24 unlinked D-alanine substituted | 24 D-alanine + 24 ATP + Palmitoyllipoteichoic acid (n=24), linked, unsubstituted => 24 AMP + 24 H2O + Palmitoyllipoteichoic acid (n=24), linked, D-alanine substituted + 24 Diphosphate | cytosol | - | SAG0014_RS25420 | -
Anteisopentadecanoyl-lipoteichoic acid synthesis n=24 unlinked D-alanine substituted | Anteisopentadecanoyllipoteichoic acid (n=24), linked, unsubstituted + 24 D-alanine + 24 ATP => Anteisopentadecanoyllipoteichoic acid (n=24), linked, D-alanine substituted + 24 AMP + 24 H2O + 24 Diphosphate | cytosol | - | SAG0014_RS25420 | -
Isotetradecanoyl-lipoteichoic acid synthesis n=24 unlinked D-alanine substituted | 24 D-alanine + 24 ATP + Isotetradecanoyllipoteichoic acid (n=24), linked, unsubstituted => 24 AMP + 24 H2O + Isotetradecanoyllipoteichoic acid (n=24), linked, D-alanine substituted + 24 Diphosphate | cytosol | - | SAG0014_RS25420 | -
Isopentadecanoyl-lipoteichoic acid synthesis n=24 unlinked D-alanine substituted | 24 D-alanine + 24 ATP + Isopentadecanoyllipoteichoic acid (n=24), linked, unsubstituted => 24 AMP + 24 H2O + Isopentadecanoyllipoteichoic acid (n=24), linked, D-alanine substituted + 24 Diphosphate | cytosol | - | SAG0014_RS25420 | -
Isohexadecanoyl-lipoteichoic acid synthesis n=24 unlinked D-alanine substituted | 24 D-alanine + 24 ATP + Isohexadecanoyllipoteichoic acid (n=24), linked, unsubstituted => 24 AMP + 24 H2O + Isohexadecanoyllipoteichoic acid (n=24), linked, D-alanine substituted + 24 Diphosphate | cytosol | - | SAG0014_RS25420 | -
myristoyl-lipoteichoic acid synthesis (n=24), linked, N-acetylglucosamine substituted | Myristoyllipoteichoic acid (n=24), linked, unsubstituted + 24 UDP-N-acetyl-alpha-D-glucosamine(2-) <=> 24 H+ + Myristoyllipoteichoic acid (n=24), linked, N-acetyl-D-glucosamine + 24 UDP | cytosol | 2.7.8.- | SAG0014_RS22855 | -
palmitoyl-lipoteichoic acid synthesis (n=24), linked, N-acetylglucosamine substituted | Palmitoyllipoteichoic acid (n=24), linked, unsubstituted + 24 UDP-N-acetyl-alpha-D-glucosamine(2-) <=> 24 H+ + Palmitoyllipoteichoic acid (n=24), linked, N-acetyl-D-glucosamine + 24 UDP | cytosol | 2.7.8.- | SAG0014_RS22855 | -
anteisopentadecanoyl-lipoteichoic acid synthesis (n=24), linked, N-acetylglucosamine substituted | Anteisopentadecanoyllipoteichoic acid (n=24), linked, unsubstituted + 24 UDP-N-acetyl-alpha-D-glucosamine(2-) <=> Anteisopentadecanoyllipoteichoic acid (n=24), linked, N-acetyl-D-glucosamine + 24 H+ + 24 UDP | cytosol | 2.7.8.- | SAG0014_RS22855 | -
isotetradecanoyl-lipoteichoic acid synthesis (n=24), linked, N-acetylglucosamine substituted | Isotetradecanoyllipoteichoic acid (n=24), linked, unsubstituted + 24 UDP-N-acetyl-alpha-D-glucosamine(2-) <=> 24 H+ + Isotetradecanoyllipoteichoic acid (n=24), linked, N-acetyl-D-glucosamine + 24 UDP | cytosol | 2.7.8.- | SAG0014_RS22855 | -
isopentadecanoyl-lipoteichoic acid synthesis (n=24), linked, N-acetylglucosamine substituted | Isopentadecanoyllipoteichoic acid (n=24), linked, unsubstituted + 24 UDP-N-acetyl-alpha-D-glucosamine(2-) <=> 24 H+ + Isopentadecanoyllipoteichoic acid (n=24), linked, N-acetyl-D-glucosamine + 24 UDP | cytosol | 2.7.8.- | SAG0014_RS22855 | -
isohexadecanoyl-lipoteichoic acid synthesis (n=24), linked, N-acetylglucosamine substituted | Isohexadecanoyllipoteichoic acid (n=24), linked, unsubstituted + 24 UDP-N-acetyl-alpha-D-glucosamine(2-) <=> 24 H+ + Isohexadecanoyllipoteichoic acid (n=24), linked, N-acetyl-D-glucosamine + 24 UDP | cytosol | 2.7.8.- | SAG0014_RS22855 | -
UDP-N-acetylenolpyruvoylglucosamine reductase | H+ + NADPH + UDP-N-acetyl-3-O-(1-carboxyvinyl)-D-glucosamine => NADP+ + UDP-N-acetylmuramate | cytosol | 1.1.1.158 | murB or SAG0014_RS23590 | -
UDP-N-acetylmuramoyl-L-alanine synthetase | L-alanine + ATP + UDP-N-acetylmuramate => ADP + H+ + phosphate + UDP-N-acetylmuramoyl-L-alanine | cytosol | 6.3.2.8 | SAG0014_RS24205 | -
UDP-N-acetylmuramoyl-L-alanyl-D-glutamate synthetase | ATP + D-Glutamate + UDP-N-acetylmuramoyl-L-alanine => ADP + H+ + phosphate + UDP-N-acetylmuramoyl-L-alanyl-D-glutamate | cytosol | 6.3.2.9 | SAG0014_RS18825 or WP_000849678.1 | -
UDP-N-acetylmuramoyl-L-alanyl-D-glutamate:L-lysine ligase | ATP + L-lysine + UDP-N-acetylmuramoyl-L-alanyl-D-glutamate <=> ADP + H+ + phosphate + UDP-N-acetylmuramoyl-L-alanyl-alpha-D-glutamyl-L-lysine | cytosol | - | WP_000412415.1 or SAG0014_RS23780 | -
UDP-N-acetylmuramoyl-L-alanyl-D-glutamyl-meso-2,6-diaminopimelate synthetase | meso-2,6-Diaminoheptanedioate + ATP + UDP-N-acetylmuramoyl-L-alanyl-D-glutamate => ADP + H+ + phosphate + UDP-N-acetylmuramoyl-L-alanyl-D-gamma-glutamyl-meso-2,6-diaminopimelate | cytosol | 6.3.2.13 | - | -
UDP-N-acetylmuramoyl-L-alanyl-D-glutamyl-meso-2,6-diaminopimeloyl-D-alanyl-D-alanine synthetase | D-Alanyl-D-alanine + ATP + UDP-N-acetylmuramoyl-L-alanyl-D-gamma-glutamyl-meso-2,6-diaminopimelate => ADP + H+ + phosphate + UDP-N-acetylmuramoyl-L-alanyl-D-glutamyl-meso-2,6-diaminopimeloyl-D-alanyl-D-alanine | cytosol | 6.3.2.15 | - | -
Undecaprenyl diphosphate synthase | Farnesyl diphosphate + 8 Isopentenyl diphosphate => 8 Diphosphate + Undecaprenyl diphosphate | cytosol | 2.5.1.31 | SAG0014_RS21165 | -